AGORA2 Staphylococcus epidermidis NIH051668: Vitamin A metabolism
Organism: Staphylococcus epidermidis NIH051668
4 reactions and 6 genes.

- NAD+ + All-trans-Retinol <=> H+ + NADH + All-trans-Retinal in the cytosol. Retinol Dehydrogenase (All-Trans) (EC 1.1.1.1, 1.1.1.105), encoded by HMPREF1386_RS12205 or WP_002484496.1 or HMPREF1386_RS11615.
- All-trans-Retinol <=> 11-cis-retinol in the cytosol. Retinol Isomerase (11-Cis) (EC 5.2.1.7), encoded by tpiA.
- Palmitoyl-CoA (n-C16:0CoA) + 11-cis-retinol <=> 11-Cis-Retinyl-Palmitate + CoA in the cytosol. Long-Chain-Alcohol O-Fatty-Acyltransferase (EC 2.3.1.75, 2.3.1.76, 2.3.1.135), encoded by HMPREF1386_RS12285 or pta.
- Acyl coenzyme A + All-trans-Retinol <=> Retinyl Ester + CoA + H+ in the cytosol. Acyl-CoA:retinol O-acyltransferase, encoded by pta or HMPREF1386_RS12285.